M_xanthus_V4_efflux_P_B_subtilis (BondonMickael/M_xanthus-E_coli-Predation): Pentose and glucuronate interconversions
Organism: an organism or community that the file does not name
4 reactions and 4 genes.
The model file names no subsystems; reactions are grouped by the subsystem or pathway that their identifiers have in BiGG, VMH, KEGG or MetaCyc, so a group may be only a fragment of its pathway.

reaction | equation | compartment | EC | gene rule | PMID
rxn00213_c: UTP:alpha-D-glucose-1-phosphate uridylyltransferase | Glucose-1-phosphate + H+ + UTP => PPi + UDP-glucose | cytosol | 2.7.7.9 | MXAN_1425 | -
rxn00211_c: UDP-glucose:NAD+ 6-oxidoreductase [c] | H2O + 2 NAD + UDP-glucose <=> 3 H+ + 2 NADH + UDPglucuronate | cytosol | 1.1.1.22 | MXAN_1048 | -
rxn00196_c: 2,5-dioxopentanoate:NADP+ 5-oxidoreductase | 2,5-Dioxopentanoate + H2O + NADP => 2-Oxoglutarate + 2 H+ + NADPH | cytosol | 1.2.1.3, 1.2.1.26 | MXAN_6204 | -
rxn01751_c: D-Xylonolactone lactonohydrolase | D-Xylonolactone + H2O => D-Xylonate + H+ | cytosol | 3.1.1.68 | MXAN_3250 | -

Genes: MXAN_1048, MXAN_1425, MXAN_6204, MXAN_3250